One subsystem of wProt1 (hongzhonglu/digital_cell_course), a genome-scale metabolic model of Saccharomyces cerevisiae S288C: 3162 reactions and 378 genes (part 17 of 18).
The model file names no subsystems; reactions are grouped by the subsystem or pathway that their identifiers have in BiGG, VMH, KEGG or MetaCyc, so a group may be only a fragment of its pathway.

2794. fecosteryl ester hydrolase (18:1), lipid particle (No1)
   H2O [lipid particle] + fecosteryl oleate [lipid particle] + 0.0793651 prot_Q07804 [cytoplasm] → fecosterol [lipid particle] + H+ [lipid particle] + oleate [lipid particle]
   Genes: YEH1 [YLL012W]

2795. lanosteryl palmitoleate transport, ER membrane-lipid particle
   lanosteryl palmitoleate [endoplasmic reticulum membrane] → lanosteryl palmitoleate [lipid particle]

2796. lanosteryl palmitoleate transport, ER membrane-lipid particle (reversible)
   lanosteryl palmitoleate [lipid particle] → lanosteryl palmitoleate [endoplasmic reticulum membrane]

2797. lanosteryl ester hydrolase (16:1), lipid particle (No1)
   H2O [lipid particle] + lanosteryl palmitoleate [lipid particle] + 0.0793651 prot_Q07804 [cytoplasm] → H+ [lipid particle] + palmitoleate [lipid particle] + lanosterol [lipid particle]
   Genes: YEH1 [YLL012W]

2798. lanosteryl oleate transport, ER membrane-lipid particle
   lanosteryl oleate [endoplasmic reticulum membrane] → lanosteryl oleate [lipid particle]

2799. lanosteryl oleate transport, ER membrane-lipid particle (reversible)
   lanosteryl oleate [lipid particle] → lanosteryl oleate [endoplasmic reticulum membrane]

2800. lanosteryl ester hydrolase (18:1), lipid particle (No1)
   H2O [lipid particle] + lanosteryl oleate [lipid particle] + 0.0793651 prot_Q07804 [cytoplasm] → H+ [lipid particle] + oleate [lipid particle] + lanosterol [lipid particle]
   Genes: YEH1 [YLL012W]

2801. zymosteryl palmitoleate transport, ER membrane-lipid particle
   zymosteryl palmitoleate [endoplasmic reticulum membrane] → zymosteryl palmitoleate [lipid particle]

2802. zymosteryl palmitoleate transport, ER membrane-lipid particle (reversible)
   zymosteryl palmitoleate [lipid particle] → zymosteryl palmitoleate [endoplasmic reticulum membrane]

2803. zymosteryl palmitoleate transport, ER membrane-cell envelope
   zymosteryl palmitoleate [endoplasmic reticulum membrane] → zymosteryl palmitoleate [cell envelope]

2804. zymosteryl palmitoleate transport, ER membrane-cell envelope (reversible)
   zymosteryl palmitoleate [cell envelope] → zymosteryl palmitoleate [endoplasmic reticulum membrane]

2805. zymosteryl ester hydrolase (16:1), cell envelope (No1)
   H2O [cell envelope] + zymosteryl palmitoleate [cell envelope] + 0.0793651 prot_Q07950 [cytoplasm] → H+ [cell envelope] + zymosterol [cell envelope] + palmitoleate [cell envelope]
   Genes: YEH2 [YLR020C]

2806. zymosteryl ester hydrolase (16:1), lipid particle (No1)
   H2O [lipid particle] + zymosteryl palmitoleate [lipid particle] + 0.0793651 prot_Q07804 [cytoplasm] → H+ [lipid particle] + zymosterol [lipid particle] + palmitoleate [lipid particle]
   Genes: YEH1 [YLL012W]

2807. zymosteryl oleate transport, ER membrane-lipid particle
   zymosteryl oleate [endoplasmic reticulum membrane] → zymosteryl oleate [lipid particle]

2808. zymosteryl oleate transport, ER membrane-lipid particle (reversible)
   zymosteryl oleate [lipid particle] → zymosteryl oleate [endoplasmic reticulum membrane]

2809. zymosteryl oleate transport, ER membrane-cell envelope
   zymosteryl oleate [endoplasmic reticulum membrane] → zymosteryl oleate [cell envelope]

2810. zymosteryl oleate transport, ER membrane-cell envelope (reversible)
   zymosteryl oleate [cell envelope] → zymosteryl oleate [endoplasmic reticulum membrane]

2811. zymosteryl ester hydrolase (18:1), cell envelope (No1)
   H2O [cell envelope] + zymosteryl oleate [cell envelope] + 0.0793651 prot_Q07950 [cytoplasm] → H+ [cell envelope] + zymosterol [cell envelope] + oleate [cell envelope]
   Genes: YEH2 [YLR020C]

2812. zymosteryl ester hydrolase (18:1), lipid particle (No1)
   H2O [lipid particle] + zymosteryl oleate [lipid particle] + 0.0793651 prot_Q07804 [cytoplasm] → H+ [lipid particle] + zymosterol [lipid particle] + oleate [lipid particle]
   Genes: YEH1 [YLL012W]

2813. phosphatidylethanolamine (1-16:0, 2-16:1) transport, ER membrane-lipid particle
   phosphatidylethanolamine (1-16:0, 2-16:1) [endoplasmic reticulum membrane] → phosphatidylethanolamine (1-16:0, 2-16:1) [lipid particle]

2814. phosphatidylethanolamine (1-16:0, 2-16:1) transport, ER membrane-lipid particle (reversible)
   phosphatidylethanolamine (1-16:0, 2-16:1) [lipid particle] → phosphatidylethanolamine (1-16:0, 2-16:1) [endoplasmic reticulum membrane]

2815. phosphatidylethanolamine (1-16:0, 2-16:1) transport, ER membrane-cell envelope
   phosphatidylethanolamine (1-16:0, 2-16:1) [endoplasmic reticulum membrane] → phosphatidylethanolamine (1-16:0, 2-16:1) [cell envelope]

2816. phosphatidylethanolamine (1-16:0, 2-16:1) transport, ER membrane-cell envelope (reversible)
   phosphatidylethanolamine (1-16:0, 2-16:1) [cell envelope] → phosphatidylethanolamine (1-16:0, 2-16:1) [endoplasmic reticulum membrane]

2817. phosphatidylethanolamine (1-16:0, 2-16:1) transport, mitochondrial membrane-ER membrane (reversible)
   phosphatidylethanolamine (1-16:0, 2-16:1) [endoplasmic reticulum membrane] → phosphatidylethanolamine (1-16:0, 2-16:1) [mitochondrial membrane]

2818. phosphatidylethanolamine (1-16:0, 2-16:1) transport, mitochondrial membrane-ER membrane
   phosphatidylethanolamine (1-16:0, 2-16:1) [mitochondrial membrane] → phosphatidylethanolamine (1-16:0, 2-16:1) [endoplasmic reticulum membrane]

2819. phosphatidylethanolamine (1-16:0, 2-16:1) transport, Golgi membrane-ER membrane (reversible)
   phosphatidylethanolamine (1-16:0, 2-16:1) [endoplasmic reticulum membrane] → phosphatidylethanolamine (1-16:0, 2-16:1) [Golgi membrane]

2820. phosphatidylethanolamine (1-16:0, 2-16:1) transport, Golgi membrane-ER membrane
   phosphatidylethanolamine (1-16:0, 2-16:1) [Golgi membrane] → phosphatidylethanolamine (1-16:0, 2-16:1) [endoplasmic reticulum membrane]

2821. phosphatidylethanolamine (1-16:0, 2-16:1) transport, vacuolar membrane-ER membrane (reversible)
   phosphatidylethanolamine (1-16:0, 2-16:1) [endoplasmic reticulum membrane] → phosphatidylethanolamine (1-16:0, 2-16:1) [vacuolar membrane]

2822. phosphatidylethanolamine (1-16:0, 2-16:1) transport, vacuolar membrane-ER membrane
   phosphatidylethanolamine (1-16:0, 2-16:1) [vacuolar membrane] → phosphatidylethanolamine (1-16:0, 2-16:1) [endoplasmic reticulum membrane]

2823. phosphatidylethanolamine (1-16:1, 2-16:1) transport, ER membrane-lipid particle
   phosphatidylethanolamine (1-16:1, 2-16:1) [endoplasmic reticulum membrane] → phosphatidylethanolamine (1-16:1, 2-16:1) [lipid particle]

2824. phosphatidylethanolamine (1-16:1, 2-16:1) transport, ER membrane-lipid particle (reversible)
   phosphatidylethanolamine (1-16:1, 2-16:1) [lipid particle] → phosphatidylethanolamine (1-16:1, 2-16:1) [endoplasmic reticulum membrane]

2825. phosphatidylethanolamine (1-16:1, 2-16:1) transport, ER membrane-cell envelope
   phosphatidylethanolamine (1-16:1, 2-16:1) [endoplasmic reticulum membrane] → phosphatidylethanolamine (1-16:1, 2-16:1) [cell envelope]

2826. phosphatidylethanolamine (1-16:1, 2-16:1) transport, ER membrane-cell envelope (reversible)
   phosphatidylethanolamine (1-16:1, 2-16:1) [cell envelope] → phosphatidylethanolamine (1-16:1, 2-16:1) [endoplasmic reticulum membrane]

2827. phosphatidylethanolamine (1-16:1, 2-16:1) transport, mitochondrial membrane-ER membrane (reversible)
   phosphatidylethanolamine (1-16:1, 2-16:1) [endoplasmic reticulum membrane] → phosphatidylethanolamine (1-16:1, 2-16:1) [mitochondrial membrane]

2828. phosphatidylethanolamine (1-16:1, 2-16:1) transport, mitochondrial membrane-ER membrane
   phosphatidylethanolamine (1-16:1, 2-16:1) [mitochondrial membrane] → phosphatidylethanolamine (1-16:1, 2-16:1) [endoplasmic reticulum membrane]

2829. phosphatidylethanolamine (1-16:1, 2-16:1) transport, Golgi membrane-ER membrane (reversible)
   phosphatidylethanolamine (1-16:1, 2-16:1) [endoplasmic reticulum membrane] → phosphatidylethanolamine (1-16:1, 2-16:1) [Golgi membrane]

2830. phosphatidylethanolamine (1-16:1, 2-16:1) transport, Golgi membrane-ER membrane
   phosphatidylethanolamine (1-16:1, 2-16:1) [Golgi membrane] → phosphatidylethanolamine (1-16:1, 2-16:1) [endoplasmic reticulum membrane]

2831. phosphatidylethanolamine (1-16:1, 2-16:1) transport, vacuolar membrane-ER membrane (reversible)
   phosphatidylethanolamine (1-16:1, 2-16:1) [endoplasmic reticulum membrane] → phosphatidylethanolamine (1-16:1, 2-16:1) [vacuolar membrane]

2832. phosphatidylethanolamine (1-16:1, 2-16:1) transport, vacuolar membrane-ER membrane
   phosphatidylethanolamine (1-16:1, 2-16:1) [vacuolar membrane] → phosphatidylethanolamine (1-16:1, 2-16:1) [endoplasmic reticulum membrane]

2833. phosphatidylethanolamine (1-18:0, 2-16:1) transport, ER membrane-lipid particle
   phosphatidylethanolamine (1-18:0, 2-16:1) [endoplasmic reticulum membrane] → phosphatidylethanolamine (1-18:0, 2-16:1) [lipid particle]

2834. phosphatidylethanolamine (1-18:0, 2-16:1) transport, ER membrane-lipid particle (reversible)
   phosphatidylethanolamine (1-18:0, 2-16:1) [lipid particle] → phosphatidylethanolamine (1-18:0, 2-16:1) [endoplasmic reticulum membrane]

2835. phosphatidylethanolamine (1-18:0, 2-16:1) transport, ER membrane-cell envelope
   phosphatidylethanolamine (1-18:0, 2-16:1) [endoplasmic reticulum membrane] → phosphatidylethanolamine (1-18:0, 2-16:1) [cell envelope]

2836. phosphatidylethanolamine (1-18:0, 2-16:1) transport, ER membrane-cell envelope (reversible)
   phosphatidylethanolamine (1-18:0, 2-16:1) [cell envelope] → phosphatidylethanolamine (1-18:0, 2-16:1) [endoplasmic reticulum membrane]

2837. phosphatidylethanolamine (1-18:0, 2-16:1) transport, mitochondrial membrane-ER membrane (reversible)
   phosphatidylethanolamine (1-18:0, 2-16:1) [endoplasmic reticulum membrane] → phosphatidylethanolamine (1-18:0, 2-16:1) [mitochondrial membrane]

2838. phosphatidylethanolamine (1-18:0, 2-16:1) transport, mitochondrial membrane-ER membrane
   phosphatidylethanolamine (1-18:0, 2-16:1) [mitochondrial membrane] → phosphatidylethanolamine (1-18:0, 2-16:1) [endoplasmic reticulum membrane]

2839. phosphatidylethanolamine (1-18:0, 2-16:1) transport, Golgi membrane-ER membrane (reversible)
   phosphatidylethanolamine (1-18:0, 2-16:1) [endoplasmic reticulum membrane] → phosphatidylethanolamine (1-18:0, 2-16:1) [Golgi membrane]

2840. phosphatidylethanolamine (1-18:0, 2-16:1) transport, Golgi membrane-ER membrane
   phosphatidylethanolamine (1-18:0, 2-16:1) [Golgi membrane] → phosphatidylethanolamine (1-18:0, 2-16:1) [endoplasmic reticulum membrane]

2841. phosphatidylethanolamine (1-18:0, 2-16:1) transport, vacuolar membrane-ER membrane (reversible)
   phosphatidylethanolamine (1-18:0, 2-16:1) [endoplasmic reticulum membrane] → phosphatidylethanolamine (1-18:0, 2-16:1) [vacuolar membrane]

2842. phosphatidylethanolamine (1-18:0, 2-16:1) transport, vacuolar membrane-ER membrane
   phosphatidylethanolamine (1-18:0, 2-16:1) [vacuolar membrane] → phosphatidylethanolamine (1-18:0, 2-16:1) [endoplasmic reticulum membrane]

2843. phosphatidylethanolamine (1-18:1, 2-16:1) transport, ER membrane-lipid particle
   phosphatidylethanolamine (1-18:1, 2-16:1) [endoplasmic reticulum membrane] → phosphatidylethanolamine (1-18:1, 2-16:1) [lipid particle]

2844. phosphatidylethanolamine (1-18:1, 2-16:1) transport, ER membrane-lipid particle (reversible)
   phosphatidylethanolamine (1-18:1, 2-16:1) [lipid particle] → phosphatidylethanolamine (1-18:1, 2-16:1) [endoplasmic reticulum membrane]

2845. phosphatidylethanolamine (1-18:1, 2-16:1) transport, ER membrane-cell envelope
   phosphatidylethanolamine (1-18:1, 2-16:1) [endoplasmic reticulum membrane] → phosphatidylethanolamine (1-18:1, 2-16:1) [cell envelope]

2846. phosphatidylethanolamine (1-18:1, 2-16:1) transport, ER membrane-cell envelope (reversible)
   phosphatidylethanolamine (1-18:1, 2-16:1) [cell envelope] → phosphatidylethanolamine (1-18:1, 2-16:1) [endoplasmic reticulum membrane]

2847. phosphatidylethanolamine (1-18:1, 2-16:1) transport, mitochondrial membrane-ER membrane (reversible)
   phosphatidylethanolamine (1-18:1, 2-16:1) [endoplasmic reticulum membrane] → phosphatidylethanolamine (1-18:1, 2-16:1) [mitochondrial membrane]

2848. phosphatidylethanolamine (1-18:1, 2-16:1) transport, mitochondrial membrane-ER membrane
   phosphatidylethanolamine (1-18:1, 2-16:1) [mitochondrial membrane] → phosphatidylethanolamine (1-18:1, 2-16:1) [endoplasmic reticulum membrane]

2849. phosphatidylethanolamine (1-18:1, 2-16:1) transport, Golgi membrane-ER membrane (reversible)
   phosphatidylethanolamine (1-18:1, 2-16:1) [endoplasmic reticulum membrane] → phosphatidylethanolamine (1-18:1, 2-16:1) [Golgi membrane]

2850. phosphatidylethanolamine (1-18:1, 2-16:1) transport, Golgi membrane-ER membrane
   phosphatidylethanolamine (1-18:1, 2-16:1) [Golgi membrane] → phosphatidylethanolamine (1-18:1, 2-16:1) [endoplasmic reticulum membrane]

2851. phosphatidylethanolamine (1-18:1, 2-16:1) transport, vacuolar membrane-ER membrane (reversible)
   phosphatidylethanolamine (1-18:1, 2-16:1) [endoplasmic reticulum membrane] → phosphatidylethanolamine (1-18:1, 2-16:1) [vacuolar membrane]

2852. phosphatidylethanolamine (1-18:1, 2-16:1) transport, vacuolar membrane-ER membrane
   phosphatidylethanolamine (1-18:1, 2-16:1) [vacuolar membrane] → phosphatidylethanolamine (1-18:1, 2-16:1) [endoplasmic reticulum membrane]

2853. phosphatidylethanolamine (1-16:0, 2-18:1) transport, ER membrane-lipid particle
   phosphatidylethanolamine (1-16:0, 2-18:1) [endoplasmic reticulum membrane] → phosphatidylethanolamine (1-16:0, 2-18:1) [lipid particle]

2854. phosphatidylethanolamine (1-16:0, 2-18:1) transport, ER membrane-lipid particle (reversible)
   phosphatidylethanolamine (1-16:0, 2-18:1) [lipid particle] → phosphatidylethanolamine (1-16:0, 2-18:1) [endoplasmic reticulum membrane]

2855. phosphatidylethanolamine (1-16:0, 2-18:1) transport, ER membrane-cell envelope
   phosphatidylethanolamine (1-16:0, 2-18:1) [endoplasmic reticulum membrane] → phosphatidylethanolamine (1-16:0, 2-18:1) [cell envelope]

2856. phosphatidylethanolamine (1-16:0, 2-18:1) transport, ER membrane-cell envelope (reversible)
   phosphatidylethanolamine (1-16:0, 2-18:1) [cell envelope] → phosphatidylethanolamine (1-16:0, 2-18:1) [endoplasmic reticulum membrane]

2857. phosphatidylethanolamine (1-16:0, 2-18:1) transport, mitochondrial membrane-ER membrane (reversible)
   phosphatidylethanolamine (1-16:0, 2-18:1) [endoplasmic reticulum membrane] → phosphatidylethanolamine (1-16:0, 2-18:1) [mitochondrial membrane]

2858. phosphatidylethanolamine (1-16:0, 2-18:1) transport, mitochondrial membrane-ER membrane
   phosphatidylethanolamine (1-16:0, 2-18:1) [mitochondrial membrane] → phosphatidylethanolamine (1-16:0, 2-18:1) [endoplasmic reticulum membrane]

2859. phosphatidylethanolamine (1-16:0, 2-18:1) transport, Golgi membrane-ER membrane (reversible)
   phosphatidylethanolamine (1-16:0, 2-18:1) [endoplasmic reticulum membrane] → phosphatidylethanolamine (1-16:0, 2-18:1) [Golgi membrane]

2860. phosphatidylethanolamine (1-16:0, 2-18:1) transport, Golgi membrane-ER membrane
   phosphatidylethanolamine (1-16:0, 2-18:1) [Golgi membrane] → phosphatidylethanolamine (1-16:0, 2-18:1) [endoplasmic reticulum membrane]

2861. phosphatidylethanolamine (1-16:0, 2-18:1) transport, vacuolar membrane-ER membrane (reversible)
   phosphatidylethanolamine (1-16:0, 2-18:1) [endoplasmic reticulum membrane] → phosphatidylethanolamine (1-16:0, 2-18:1) [vacuolar membrane]

2862. phosphatidylethanolamine (1-16:0, 2-18:1) transport, vacuolar membrane-ER membrane
   phosphatidylethanolamine (1-16:0, 2-18:1) [vacuolar membrane] → phosphatidylethanolamine (1-16:0, 2-18:1) [endoplasmic reticulum membrane]

2863. phosphatidylethanolamine (1-16:1, 2-18:1) transport, ER membrane-lipid particle
   phosphatidylethanolamine (1-16:1, 2-18:1) [endoplasmic reticulum membrane] → phosphatidylethanolamine (1-16:1, 2-18:1) [lipid particle]

2864. phosphatidylethanolamine (1-16:1, 2-18:1) transport, ER membrane-lipid particle (reversible)
   phosphatidylethanolamine (1-16:1, 2-18:1) [lipid particle] → phosphatidylethanolamine (1-16:1, 2-18:1) [endoplasmic reticulum membrane]

2865. phosphatidylethanolamine (1-16:1, 2-18:1) transport, ER membrane-cell envelope
   phosphatidylethanolamine (1-16:1, 2-18:1) [endoplasmic reticulum membrane] → phosphatidylethanolamine (1-16:1, 2-18:1) [cell envelope]

2866. phosphatidylethanolamine (1-16:1, 2-18:1) transport, ER membrane-cell envelope (reversible)
   phosphatidylethanolamine (1-16:1, 2-18:1) [cell envelope] → phosphatidylethanolamine (1-16:1, 2-18:1) [endoplasmic reticulum membrane]

2867. phosphatidylethanolamine (1-16:1, 2-18:1) transport, mitochondrial membrane-ER membrane (reversible)
   phosphatidylethanolamine (1-16:1, 2-18:1) [endoplasmic reticulum membrane] → phosphatidylethanolamine (1-16:1, 2-18:1) [mitochondrial membrane]

2868. phosphatidylethanolamine (1-16:1, 2-18:1) transport, mitochondrial membrane-ER membrane
   phosphatidylethanolamine (1-16:1, 2-18:1) [mitochondrial membrane] → phosphatidylethanolamine (1-16:1, 2-18:1) [endoplasmic reticulum membrane]

2869. phosphatidylethanolamine (1-16:1, 2-18:1) transport, Golgi membrane-ER membrane (reversible)
   phosphatidylethanolamine (1-16:1, 2-18:1) [endoplasmic reticulum membrane] → phosphatidylethanolamine (1-16:1, 2-18:1) [Golgi membrane]

2870. phosphatidylethanolamine (1-16:1, 2-18:1) transport, Golgi membrane-ER membrane
   phosphatidylethanolamine (1-16:1, 2-18:1) [Golgi membrane] → phosphatidylethanolamine (1-16:1, 2-18:1) [endoplasmic reticulum membrane]

2871. phosphatidylethanolamine (1-16:1, 2-18:1) transport, vacuolar membrane-ER membrane (reversible)
   phosphatidylethanolamine (1-16:1, 2-18:1) [endoplasmic reticulum membrane] → phosphatidylethanolamine (1-16:1, 2-18:1) [vacuolar membrane]

2872. phosphatidylethanolamine (1-16:1, 2-18:1) transport, vacuolar membrane-ER membrane
   phosphatidylethanolamine (1-16:1, 2-18:1) [vacuolar membrane] → phosphatidylethanolamine (1-16:1, 2-18:1) [endoplasmic reticulum membrane]

2873. phosphatidylethanolamine (1-18:0, 2-18:1) transport, ER membrane-lipid particle
   phosphatidylethanolamine (1-18:0, 2-18:1) [endoplasmic reticulum membrane] → phosphatidylethanolamine (1-18:0, 2-18:1) [lipid particle]

2874. phosphatidylethanolamine (1-18:0, 2-18:1) transport, ER membrane-lipid particle (reversible)
   phosphatidylethanolamine (1-18:0, 2-18:1) [lipid particle] → phosphatidylethanolamine (1-18:0, 2-18:1) [endoplasmic reticulum membrane]

2875. phosphatidylethanolamine (1-18:0, 2-18:1) transport, ER membrane-cell envelope
   phosphatidylethanolamine (1-18:0, 2-18:1) [endoplasmic reticulum membrane] → phosphatidylethanolamine (1-18:0, 2-18:1) [cell envelope]

2876. phosphatidylethanolamine (1-18:0, 2-18:1) transport, ER membrane-cell envelope (reversible)
   phosphatidylethanolamine (1-18:0, 2-18:1) [cell envelope] → phosphatidylethanolamine (1-18:0, 2-18:1) [endoplasmic reticulum membrane]

2877. phosphatidylethanolamine (1-18:0, 2-18:1) transport, mitochondrial membrane-ER membrane (reversible)
   phosphatidylethanolamine (1-18:0, 2-18:1) [endoplasmic reticulum membrane] → phosphatidylethanolamine (1-18:0, 2-18:1) [mitochondrial membrane]

2878. phosphatidylethanolamine (1-18:0, 2-18:1) transport, mitochondrial membrane-ER membrane
   phosphatidylethanolamine (1-18:0, 2-18:1) [mitochondrial membrane] → phosphatidylethanolamine (1-18:0, 2-18:1) [endoplasmic reticulum membrane]

2879. phosphatidylethanolamine (1-18:0, 2-18:1) transport, Golgi membrane-ER membrane (reversible)
   phosphatidylethanolamine (1-18:0, 2-18:1) [endoplasmic reticulum membrane] → phosphatidylethanolamine (1-18:0, 2-18:1) [Golgi membrane]

2880. phosphatidylethanolamine (1-18:0, 2-18:1) transport, Golgi membrane-ER membrane
   phosphatidylethanolamine (1-18:0, 2-18:1) [Golgi membrane] → phosphatidylethanolamine (1-18:0, 2-18:1) [endoplasmic reticulum membrane]

2881. phosphatidylethanolamine (1-18:0, 2-18:1) transport, vacuolar membrane-ER membrane (reversible)
   phosphatidylethanolamine (1-18:0, 2-18:1) [endoplasmic reticulum membrane] → phosphatidylethanolamine (1-18:0, 2-18:1) [vacuolar membrane]

2882. phosphatidylethanolamine (1-18:0, 2-18:1) transport, vacuolar membrane-ER membrane
   phosphatidylethanolamine (1-18:0, 2-18:1) [vacuolar membrane] → phosphatidylethanolamine (1-18:0, 2-18:1) [endoplasmic reticulum membrane]

2883. phosphatidylethanolamine (1-18:1, 2-18:1) transport, ER membrane-lipid particle
   phosphatidylethanolamine (1-18:1, 2-18:1) [endoplasmic reticulum membrane] → phosphatidylethanolamine (1-18:1, 2-18:1) [lipid particle]

2884. phosphatidylethanolamine (1-18:1, 2-18:1) transport, ER membrane-lipid particle (reversible)
   phosphatidylethanolamine (1-18:1, 2-18:1) [lipid particle] → phosphatidylethanolamine (1-18:1, 2-18:1) [endoplasmic reticulum membrane]

2885. phosphatidylethanolamine (1-18:1, 2-18:1) transport, ER membrane-cell envelope
   phosphatidylethanolamine (1-18:1, 2-18:1) [endoplasmic reticulum membrane] → phosphatidylethanolamine (1-18:1, 2-18:1) [cell envelope]

2886. phosphatidylethanolamine (1-18:1, 2-18:1) transport, ER membrane-cell envelope (reversible)
   phosphatidylethanolamine (1-18:1, 2-18:1) [cell envelope] → phosphatidylethanolamine (1-18:1, 2-18:1) [endoplasmic reticulum membrane]

2887. phosphatidylethanolamine (1-18:1, 2-18:1) transport, mitochondrial membrane-ER membrane (reversible)
   phosphatidylethanolamine (1-18:1, 2-18:1) [endoplasmic reticulum membrane] → phosphatidylethanolamine (1-18:1, 2-18:1) [mitochondrial membrane]

2888. phosphatidylethanolamine (1-18:1, 2-18:1) transport, mitochondrial membrane-ER membrane
   phosphatidylethanolamine (1-18:1, 2-18:1) [mitochondrial membrane] → phosphatidylethanolamine (1-18:1, 2-18:1) [endoplasmic reticulum membrane]

2889. phosphatidylethanolamine (1-18:1, 2-18:1) transport, Golgi membrane-ER membrane (reversible)
   phosphatidylethanolamine (1-18:1, 2-18:1) [endoplasmic reticulum membrane] → phosphatidylethanolamine (1-18:1, 2-18:1) [Golgi membrane]

2890. phosphatidylethanolamine (1-18:1, 2-18:1) transport, Golgi membrane-ER membrane
   phosphatidylethanolamine (1-18:1, 2-18:1) [Golgi membrane] → phosphatidylethanolamine (1-18:1, 2-18:1) [endoplasmic reticulum membrane]

2891. phosphatidylethanolamine (1-18:1, 2-18:1) transport, vacuolar membrane-ER membrane (reversible)
   phosphatidylethanolamine (1-18:1, 2-18:1) [endoplasmic reticulum membrane] → phosphatidylethanolamine (1-18:1, 2-18:1) [vacuolar membrane]

2892. phosphatidylethanolamine (1-18:1, 2-18:1) transport, vacuolar membrane-ER membrane
   phosphatidylethanolamine (1-18:1, 2-18:1) [vacuolar membrane] → phosphatidylethanolamine (1-18:1, 2-18:1) [endoplasmic reticulum membrane]

2893. 1-acylglycerophosphocholine (16:0) transport, ER membrane-lipid particle
   1-acylglycerophosphocholine (16:0) [endoplasmic reticulum membrane] → 1-acylglycerophosphocholine (16:0) [lipid particle]

2894. 1-acylglycerophosphocholine (16:0) transport, ER membrane-lipid particle (reversible)
   1-acylglycerophosphocholine (16:0) [lipid particle] → 1-acylglycerophosphocholine (16:0) [endoplasmic reticulum membrane]

2895. 1-acylglycerophosphocholine (16:1) transport, ER membrane-lipid particle
   1-acylglycerophosphocholine (16:1) [endoplasmic reticulum membrane] → 1-acylglycerophosphocholine (16:1) [lipid particle]

2896. 1-acylglycerophosphocholine (16:1) transport, ER membrane-lipid particle (reversible)
   1-acylglycerophosphocholine (16:1) [lipid particle] → 1-acylglycerophosphocholine (16:1) [endoplasmic reticulum membrane]

2897. 1-acylglycerophosphocholine (18:0) transport, ER membrane-lipid particle
   1-acylglycerophosphocholine (18:0) [endoplasmic reticulum membrane] → 1-acylglycerophosphocholine (18:0) [lipid particle]

2898. 1-acylglycerophosphocholine (18:0) transport, ER membrane-lipid particle (reversible)
   1-acylglycerophosphocholine (18:0) [lipid particle] → 1-acylglycerophosphocholine (18:0) [endoplasmic reticulum membrane]

2899. 1-acylglycerophosphocholine (18:1) transport, ER membrane-lipid particle
   1-acylglycerophosphocholine (18:1) [endoplasmic reticulum membrane] → 1-acylglycerophosphocholine (18:1) [lipid particle]

2900. 1-acylglycerophosphocholine (18:1) transport, ER membrane-lipid particle (reversible)
   1-acylglycerophosphocholine (18:1) [lipid particle] → 1-acylglycerophosphocholine (18:1) [endoplasmic reticulum membrane]

2901. 1-acylglycerophosphoethanolamine (16:0) transport, ER membrane-lipid particle
   1-acylglycerophosphoethanolamine (16:0) [endoplasmic reticulum membrane] → 1-acylglycerophosphoethanolamine (16:0) [lipid particle]

2902. 1-acylglycerophosphoethanolamine (16:0) transport, ER membrane-lipid particle (reversible)
   1-acylglycerophosphoethanolamine (16:0) [lipid particle] → 1-acylglycerophosphoethanolamine (16:0) [endoplasmic reticulum membrane]

2903. 1-acylglycerophosphoethanolamine (16:1) transport, ER membrane-lipid particle
   1-acylglycerophosphoethanolamine (16:1) [endoplasmic reticulum membrane] → 1-acylglycerophosphoethanolamine (16:1) [lipid particle]

2904. 1-acylglycerophosphoethanolamine (16:1) transport, ER membrane-lipid particle (reversible)
   1-acylglycerophosphoethanolamine (16:1) [lipid particle] → 1-acylglycerophosphoethanolamine (16:1) [endoplasmic reticulum membrane]

2905. 1-acylglycerophosphoethanolamine (18:0) transport, ER membrane-lipid particle
   1-acylglycerophosphoethanolamine (18:0) [endoplasmic reticulum membrane] → 1-acylglycerophosphoethanolamine (18:0) [lipid particle]

2906. 1-acylglycerophosphoethanolamine (18:0) transport, ER membrane-lipid particle (reversible)
   1-acylglycerophosphoethanolamine (18:0) [lipid particle] → 1-acylglycerophosphoethanolamine (18:0) [endoplasmic reticulum membrane]

2907. 1-acylglycerophosphoethanolamine (18:1) transport, ER membrane-lipid particle
   1-acylglycerophosphoethanolamine (18:1) [endoplasmic reticulum membrane] → 1-acylglycerophosphoethanolamine (18:1) [lipid particle]

2908. 1-acylglycerophosphoethanolamine (18:1) transport, ER membrane-lipid particle (reversible)
   1-acylglycerophosphoethanolamine (18:1) [lipid particle] → 1-acylglycerophosphoethanolamine (18:1) [endoplasmic reticulum membrane]

2909. phosphatidyl-L-serine (1-16:0, 2-16:1) transport, ER membrane-mitochondrial membrane
   phosphatidyl-L-serine (1-16:0, 2-16:1) [endoplasmic reticulum membrane] → phosphatidyl-L-serine (1-16:0, 2-16:1) [mitochondrial membrane]

2910. phosphatidyl-L-serine (1-16:0, 2-16:1) transport, ER membrane-mitochondrial membrane (reversible)
   phosphatidyl-L-serine (1-16:0, 2-16:1) [mitochondrial membrane] → phosphatidyl-L-serine (1-16:0, 2-16:1) [endoplasmic reticulum membrane]

2911. phosphatidyl-L-serine (1-16:0, 2-16:1) transport, ER membrane-Golgi membrane
   phosphatidyl-L-serine (1-16:0, 2-16:1) [endoplasmic reticulum membrane] → phosphatidyl-L-serine (1-16:0, 2-16:1) [Golgi membrane]

2912. phosphatidyl-L-serine (1-16:0, 2-16:1) transport, ER membrane-Golgi membrane (reversible)
   phosphatidyl-L-serine (1-16:0, 2-16:1) [Golgi membrane] → phosphatidyl-L-serine (1-16:0, 2-16:1) [endoplasmic reticulum membrane]

2913. phosphatidyl-L-serine (1-16:0, 2-16:1) transport, ER membrane-vacuolar membrane
   phosphatidyl-L-serine (1-16:0, 2-16:1) [endoplasmic reticulum membrane] → phosphatidyl-L-serine (1-16:0, 2-16:1) [vacuolar membrane]

2914. phosphatidyl-L-serine (1-16:0, 2-16:1) transport, ER membrane-vacuolar membrane (reversible)
   phosphatidyl-L-serine (1-16:0, 2-16:1) [vacuolar membrane] → phosphatidyl-L-serine (1-16:0, 2-16:1) [endoplasmic reticulum membrane]

2915. phosphatidyl-L-serine (1-16:0, 2-16:1) transport, ER membrane-cell envelope
   phosphatidyl-L-serine (1-16:0, 2-16:1) [endoplasmic reticulum membrane] → phosphatidyl-L-serine (1-16:0, 2-16:1) [cell envelope]

2916. phosphatidyl-L-serine (1-16:0, 2-16:1) transport, ER membrane-cell envelope (reversible)
   phosphatidyl-L-serine (1-16:0, 2-16:1) [cell envelope] → phosphatidyl-L-serine (1-16:0, 2-16:1) [endoplasmic reticulum membrane]

2917. phosphatidyl-L-serine (1-16:1, 2-16:1) transport, ER membrane-mitochondrial membrane
   phosphatidyl-L-serine (1-16:1, 2-16:1) [endoplasmic reticulum membrane] → phosphatidyl-L-serine (1-16:1, 2-16:1) [mitochondrial membrane]

2918. phosphatidyl-L-serine (1-16:1, 2-16:1) transport, ER membrane-mitochondrial membrane (reversible)
   phosphatidyl-L-serine (1-16:1, 2-16:1) [mitochondrial membrane] → phosphatidyl-L-serine (1-16:1, 2-16:1) [endoplasmic reticulum membrane]

2919. phosphatidyl-L-serine (1-16:1, 2-16:1) transport, ER membrane-Golgi membrane
   phosphatidyl-L-serine (1-16:1, 2-16:1) [endoplasmic reticulum membrane] → phosphatidyl-L-serine (1-16:1, 2-16:1) [Golgi membrane]

2920. phosphatidyl-L-serine (1-16:1, 2-16:1) transport, ER membrane-Golgi membrane (reversible)
   phosphatidyl-L-serine (1-16:1, 2-16:1) [Golgi membrane] → phosphatidyl-L-serine (1-16:1, 2-16:1) [endoplasmic reticulum membrane]

2921. phosphatidyl-L-serine (1-16:1, 2-16:1) transport, ER membrane-vacuolar membrane
   phosphatidyl-L-serine (1-16:1, 2-16:1) [endoplasmic reticulum membrane] → phosphatidyl-L-serine (1-16:1, 2-16:1) [vacuolar membrane]

2922. phosphatidyl-L-serine (1-16:1, 2-16:1) transport, ER membrane-vacuolar membrane (reversible)
   phosphatidyl-L-serine (1-16:1, 2-16:1) [vacuolar membrane] → phosphatidyl-L-serine (1-16:1, 2-16:1) [endoplasmic reticulum membrane]

2923. phosphatidyl-L-serine (1-16:1, 2-16:1) transport, ER membrane-cell envelope
   phosphatidyl-L-serine (1-16:1, 2-16:1) [endoplasmic reticulum membrane] → phosphatidyl-L-serine (1-16:1, 2-16:1) [cell envelope]

2924. phosphatidyl-L-serine (1-16:1, 2-16:1) transport, ER membrane-cell envelope (reversible)
   phosphatidyl-L-serine (1-16:1, 2-16:1) [cell envelope] → phosphatidyl-L-serine (1-16:1, 2-16:1) [endoplasmic reticulum membrane]

2925. phosphatidyl-L-serine (1-18:0, 2-16:1) transport, ER membrane-mitochondrial membrane
   phosphatidyl-L-serine (1-18:0, 2-16:1) [endoplasmic reticulum membrane] → phosphatidyl-L-serine (1-18:0, 2-16:1) [mitochondrial membrane]

2926. phosphatidyl-L-serine (1-18:0, 2-16:1) transport, ER membrane-mitochondrial membrane (reversible)
   phosphatidyl-L-serine (1-18:0, 2-16:1) [mitochondrial membrane] → phosphatidyl-L-serine (1-18:0, 2-16:1) [endoplasmic reticulum membrane]

2927. phosphatidyl-L-serine (1-18:0, 2-16:1) transport, ER membrane-Golgi membrane
   phosphatidyl-L-serine (1-18:0, 2-16:1) [endoplasmic reticulum membrane] → phosphatidyl-L-serine (1-18:0, 2-16:1) [Golgi membrane]

2928. phosphatidyl-L-serine (1-18:0, 2-16:1) transport, ER membrane-Golgi membrane (reversible)
   phosphatidyl-L-serine (1-18:0, 2-16:1) [Golgi membrane] → phosphatidyl-L-serine (1-18:0, 2-16:1) [endoplasmic reticulum membrane]

2929. phosphatidyl-L-serine (1-18:0, 2-16:1) transport, ER membrane-vacuolar membrane
   phosphatidyl-L-serine (1-18:0, 2-16:1) [endoplasmic reticulum membrane] → phosphatidyl-L-serine (1-18:0, 2-16:1) [vacuolar membrane]

2930. phosphatidyl-L-serine (1-18:0, 2-16:1) transport, ER membrane-vacuolar membrane (reversible)
   phosphatidyl-L-serine (1-18:0, 2-16:1) [vacuolar membrane] → phosphatidyl-L-serine (1-18:0, 2-16:1) [endoplasmic reticulum membrane]

2931. phosphatidyl-L-serine (1-18:0, 2-16:1) transport, ER membrane-cell envelope
   phosphatidyl-L-serine (1-18:0, 2-16:1) [endoplasmic reticulum membrane] → phosphatidyl-L-serine (1-18:0, 2-16:1) [cell envelope]

2932. phosphatidyl-L-serine (1-18:0, 2-16:1) transport, ER membrane-cell envelope (reversible)
   phosphatidyl-L-serine (1-18:0, 2-16:1) [cell envelope] → phosphatidyl-L-serine (1-18:0, 2-16:1) [endoplasmic reticulum membrane]

2933. phosphatidyl-L-serine (1-18:1, 2-16:1) transport, ER membrane-mitochondrial membrane
   phosphatidyl-L-serine (1-18:1, 2-16:1) [endoplasmic reticulum membrane] → phosphatidyl-L-serine (1-18:1, 2-16:1) [mitochondrial membrane]

2934. phosphatidyl-L-serine (1-18:1, 2-16:1) transport, ER membrane-mitochondrial membrane (reversible)
   phosphatidyl-L-serine (1-18:1, 2-16:1) [mitochondrial membrane] → phosphatidyl-L-serine (1-18:1, 2-16:1) [endoplasmic reticulum membrane]

2935. phosphatidyl-L-serine (1-18:1, 2-16:1) transport, ER membrane-Golgi membrane
   phosphatidyl-L-serine (1-18:1, 2-16:1) [endoplasmic reticulum membrane] → phosphatidyl-L-serine (1-18:1, 2-16:1) [Golgi membrane]

2936. phosphatidyl-L-serine (1-18:1, 2-16:1) transport, ER membrane-Golgi membrane (reversible)
   phosphatidyl-L-serine (1-18:1, 2-16:1) [Golgi membrane] → phosphatidyl-L-serine (1-18:1, 2-16:1) [endoplasmic reticulum membrane]

2937. phosphatidyl-L-serine (1-18:1, 2-16:1) transport, ER membrane-vacuolar membrane
   phosphatidyl-L-serine (1-18:1, 2-16:1) [endoplasmic reticulum membrane] → phosphatidyl-L-serine (1-18:1, 2-16:1) [vacuolar membrane]

2938. phosphatidyl-L-serine (1-18:1, 2-16:1) transport, ER membrane-vacuolar membrane (reversible)
   phosphatidyl-L-serine (1-18:1, 2-16:1) [vacuolar membrane] → phosphatidyl-L-serine (1-18:1, 2-16:1) [endoplasmic reticulum membrane]

2939. phosphatidyl-L-serine (1-18:1, 2-16:1) transport, ER membrane-cell envelope
   phosphatidyl-L-serine (1-18:1, 2-16:1) [endoplasmic reticulum membrane] → phosphatidyl-L-serine (1-18:1, 2-16:1) [cell envelope]

2940. phosphatidyl-L-serine (1-18:1, 2-16:1) transport, ER membrane-cell envelope (reversible)
   phosphatidyl-L-serine (1-18:1, 2-16:1) [cell envelope] → phosphatidyl-L-serine (1-18:1, 2-16:1) [endoplasmic reticulum membrane]

2941. phosphatidyl-L-serine (1-16:0, 2-18:1) transport, ER membrane-mitochondrial membrane
   phosphatidyl-L-serine (1-16:0, 2-18:1) [endoplasmic reticulum membrane] → phosphatidyl-L-serine (1-16:0, 2-18:1) [mitochondrial membrane]

2942. phosphatidyl-L-serine (1-16:0, 2-18:1) transport, ER membrane-mitochondrial membrane (reversible)
   phosphatidyl-L-serine (1-16:0, 2-18:1) [mitochondrial membrane] → phosphatidyl-L-serine (1-16:0, 2-18:1) [endoplasmic reticulum membrane]

2943. phosphatidyl-L-serine (1-16:0, 2-18:1) transport, ER membrane-Golgi membrane
   phosphatidyl-L-serine (1-16:0, 2-18:1) [endoplasmic reticulum membrane] → phosphatidyl-L-serine (1-16:0, 2-18:1) [Golgi membrane]

2944. phosphatidyl-L-serine (1-16:0, 2-18:1) transport, ER membrane-Golgi membrane (reversible)
   phosphatidyl-L-serine (1-16:0, 2-18:1) [Golgi membrane] → phosphatidyl-L-serine (1-16:0, 2-18:1) [endoplasmic reticulum membrane]

2945. phosphatidyl-L-serine (1-16:0, 2-18:1) transport, ER membrane-vacuolar membrane
   phosphatidyl-L-serine (1-16:0, 2-18:1) [endoplasmic reticulum membrane] → phosphatidyl-L-serine (1-16:0, 2-18:1) [vacuolar membrane]

2946. phosphatidyl-L-serine (1-16:0, 2-18:1) transport, ER membrane-vacuolar membrane (reversible)
   phosphatidyl-L-serine (1-16:0, 2-18:1) [vacuolar membrane] → phosphatidyl-L-serine (1-16:0, 2-18:1) [endoplasmic reticulum membrane]

2947. phosphatidyl-L-serine (1-16:0, 2-18:1) transport, ER membrane-cell envelope
   phosphatidyl-L-serine (1-16:0, 2-18:1) [endoplasmic reticulum membrane] → phosphatidyl-L-serine (1-16:0, 2-18:1) [cell envelope]

2948. phosphatidyl-L-serine (1-16:0, 2-18:1) transport, ER membrane-cell envelope (reversible)
   phosphatidyl-L-serine (1-16:0, 2-18:1) [cell envelope] → phosphatidyl-L-serine (1-16:0, 2-18:1) [endoplasmic reticulum membrane]

2949. phosphatidyl-L-serine (1-16:1, 2-18:1) transport, ER membrane-mitochondrial membrane
   phosphatidyl-L-serine (1-16:1, 2-18:1) [endoplasmic reticulum membrane] → phosphatidyl-L-serine (1-16:1, 2-18:1) [mitochondrial membrane]

2950. phosphatidyl-L-serine (1-16:1, 2-18:1) transport, ER membrane-mitochondrial membrane (reversible)
   phosphatidyl-L-serine (1-16:1, 2-18:1) [mitochondrial membrane] → phosphatidyl-L-serine (1-16:1, 2-18:1) [endoplasmic reticulum membrane]

2951. phosphatidyl-L-serine (1-16:1, 2-18:1) transport, ER membrane-Golgi membrane
   phosphatidyl-L-serine (1-16:1, 2-18:1) [endoplasmic reticulum membrane] → phosphatidyl-L-serine (1-16:1, 2-18:1) [Golgi membrane]

2952. phosphatidyl-L-serine (1-16:1, 2-18:1) transport, ER membrane-Golgi membrane (reversible)
   phosphatidyl-L-serine (1-16:1, 2-18:1) [Golgi membrane] → phosphatidyl-L-serine (1-16:1, 2-18:1) [endoplasmic reticulum membrane]

2953. phosphatidyl-L-serine (1-16:1, 2-18:1) transport, ER membrane-vacuolar membrane
   phosphatidyl-L-serine (1-16:1, 2-18:1) [endoplasmic reticulum membrane] → phosphatidyl-L-serine (1-16:1, 2-18:1) [vacuolar membrane]

2954. phosphatidyl-L-serine (1-16:1, 2-18:1) transport, ER membrane-vacuolar membrane (reversible)
   phosphatidyl-L-serine (1-16:1, 2-18:1) [vacuolar membrane] → phosphatidyl-L-serine (1-16:1, 2-18:1) [endoplasmic reticulum membrane]

2955. phosphatidyl-L-serine (1-16:1, 2-18:1) transport, ER membrane-cell envelope
   phosphatidyl-L-serine (1-16:1, 2-18:1) [endoplasmic reticulum membrane] → phosphatidyl-L-serine (1-16:1, 2-18:1) [cell envelope]

2956. phosphatidyl-L-serine (1-16:1, 2-18:1) transport, ER membrane-cell envelope (reversible)
   phosphatidyl-L-serine (1-16:1, 2-18:1) [cell envelope] → phosphatidyl-L-serine (1-16:1, 2-18:1) [endoplasmic reticulum membrane]

2957. phosphatidyl-L-serine (1-18:0, 2-18:1) transport, ER membrane-mitochondrial membrane
   phosphatidyl-L-serine (1-18:0, 2-18:1) [endoplasmic reticulum membrane] → phosphatidyl-L-serine (1-18:0, 2-18:1) [mitochondrial membrane]

2958. phosphatidyl-L-serine (1-18:0, 2-18:1) transport, ER membrane-mitochondrial membrane (reversible)
   phosphatidyl-L-serine (1-18:0, 2-18:1) [mitochondrial membrane] → phosphatidyl-L-serine (1-18:0, 2-18:1) [endoplasmic reticulum membrane]

Subsystem: Transport